BPE_RA8 (Devlin-Moyer/macaw): pyridoxal 5'-phosphate salvage I
Organism: an organism or community that the file does not name
5 reactions and 2 genes.

1. pyridoxal kinase (PYRIDOXKIN-RXN), EC 2.7.1.35
   ATP + pyridoxal → ADP + H+ + pyridoxal 5'-phosphate  (system)
   Genes: BP1321

2. pyridoxine kinase;pyridoxal kinase (PNKIN-RXN), EC 2.7.1.35
   ATP + pyridoxine → ADP + H+ + pyridoxine 5'-phosphate  (system)
   Genes: BP1321

3. pyridoxine 5'-phosphate oxidase I;pyridoxine 5'-phosphate oxidase II;pyridoxine-5'-phosphate oxidase (PNPOXI-RXN), EC 1.4.3.5
   oxygen + pyridoxine 5'-phosphate → hydrogen peroxide + pyridoxal 5'-phosphate  (system)
   Genes: BP3251

4. pyridoxamine kinase;pyridoxal kinase (PYRAMKIN-RXN), EC 2.7.1.35
   ATP + pyridoxamine → ADP + H+ + pyridoxamine 5'-phosphate  (system)
   Genes: BP1321

5. pyridoxiamine 5'- phosphate oxidase;pyridoxamine 5'-phosphate oxidase;pyridoxine-5'-phosphate oxidase (PMPOXI-RXN), EC 1.4.3.5
   oxygen + pyridoxamine 5'-phosphate + H2O → ammonium + hydrogen peroxide + pyridoxal 5'-phosphate  (system)
   Genes: BP3251

Genes: BP1321, BP3251